M_xanthus_model_V5_4 (BondonMickael/M_xanthus-E_coli-Predation): Ubiquinone and other terpenoid-quinone biosynthesis
Organism: an organism or community that the file does not name
15 reactions and 22 genes.
The model file names no subsystems; reactions are grouped by the subsystem or pathway that their identifiers have in BiGG, VMH, KEGG or MetaCyc, so a group may be only a fragment of its pathway.

reaction | equation | compartment | EC | gene rule | PMID
rxn03397_c | 2-Octaprenyl-6-methoxy-1,4-benzoquinone + S-Adenosyl-L-methionine → 2-Octaprenyl-3-methyl-6-methoxy-1,4-benzoquinone + S-Adenosyl-homocysteine + H+ | cytosol | 2.1.1.201 | MXAN_3525 | -
2-Octaprenyl-3-methyl-6-methoxy-1,4-benzoquinone ,NADPH2:oxygen oxidoreductase | 2-Octaprenyl-3-methyl-6-methoxy-1,4-benzoquinone + H+ + NADPH + O2 → 2-Octaprenyl-3-methyl-5-hydroxy-6-methoxy-1,4-benzoquinone + H2O + NADP | cytosol | 1.14.13.- | - | -
3-demethylubiquinone-9 3-o-methyltransferase | 2-Octaprenyl-3-methyl-5-hydroxy-6-methoxy-1,4-benzoquinone + S-Adenosyl-L-methionine → S-Adenosyl-homocysteine + H+ + Ubiquinone-8 | cytosol | 2.1.1.64 | - | -
L-Tyrosine:2-oxoglutarate aminotransferase | 2-Oxoglutarate + L-Tyrosine ⇌ p-hydroxyphenylpyruvate + L-Glutamate | cytosol | 2.6.1.5, 2.6.1.1, 2.6.1.57, 2.6.1.9 | (MXAN_3386 and MXAN_1407 and MXAN_1123 and MXAN_1746 and MXAN_0556 and MXAN_1600 and MXAN_0531 and MXAN_3751) or (MXAN_4038 and MXAN_4228) | -
4-Hydroxyphenylpyruvate:oxygen oxidoreductase (hydroxylating,decarboxylating) [c] | p-hydroxyphenylpyruvate + O2 → CO2 + Homogentisate | cytosol | 1.13.11.27 | MXAN_2786 | -
Chorismate hydroxymutase | Chorismate ⇌ Isochorismate | cytosol | 5.4.4.2, 5.4.99.6 | MXAN_3527 or MXAN_3646 or (MXAN_3527 and MXAN_3646) | -
2-succinyl-5-enolpyruvyl-6-hydroxy-3-cyclohexene-1-carboxylate synthase [c] | 2-Oxoglutarate + H+ + Isochorismate → 2-Succinyl-5-enolpyruvyl-6-hydroxy-3-cyclohexene-1-carboxylate + CO2 | cytosol | 2.2.1.9 | MXAN_3528 | -
2-succinyl-6-hydroxy-2,4-cyclohexadiene-1-carboxylate synthase | 2-Succinyl-5-enolpyruvyl-6-hydroxy-3-cyclohexene-1-carboxylate → SHCHC + Pyruvate | cytosol | 4.2.99.20 | MXAN_3529 | -
(1R,6R)-6-hydroxy-2-succinylcyclohexa-2,4-diene-1-carboxylate hydrolyase (2-succinylbenzoate-forming) [c] | SHCHC → H2O + Succinylbenzoate | cytosol | 4.2.1.113 | MXAN_3531 | -
O-Succinylbenzoate:CoA ligase (AMP-forming) | ATP + CoA + Succinylbenzoate → AMP + PPi + Succinylbenzoyl-CoA | cytosol | 6.2.1.26 | MXAN_3532 | -
4-(2-carboxyphenyl)-4-oxobutanoyl-CoA dehydratase (cyclizing) [c] | H+ + Succinylbenzoyl-CoA → 1,4-Dihydroxy-2-naphthoyl-CoA + H2O | cytosol | 4.1.3.36 | MXAN_3154 | -
1,4-dihydroxy-2-naphthoyl-CoA hydrolase [c] | 1,4-Dihydroxy-2-naphthoyl-CoA + H2O → CoA + 1-4-Dihydroxy-2-naphthoate + H+ | cytosol | 3.1.2.28 | MXAN_4991 and MXAN_6806 and MXAN_7496 | -
all-trans-octaprenyl-diphosphate:4-hydroxybenzoate 3-octaprenyltransferase | 4-Hydroxybenzoate + Farnesylfarnesylgeraniol → 3-Octaprenyl-4-hydroxybenzoate + H+ + PPi | cytosol | 2.5.1.-, 2.5.1.39 | - | -
3-octaprenyl-4-hydroxybenzoate carboxy-lyase | 3-Octaprenyl-4-hydroxybenzoate + H+ → 2-Octaprenylphenol + CO2 | cytosol | 4.1.1.- | - | -
S-adenosyl-L-methionine:3-(all-trans-octaprenyl)benzene-1,2-diol 2-O-methyltransferase | 2-Octaprenyl-6-hydroxyphenol + S-Adenosyl-L-methionine → 2-Octaprenyl-6-methoxyphenol + S-Adenosyl-homocysteine + H+ | cytosol | 2.1.1.222 | - | -

Genes: MXAN_3525, MXAN_3529, MXAN_3386, MXAN_1407, MXAN_1123, MXAN_1746, MXAN_0556, MXAN_1600, MXAN_0531, MXAN_3751, MXAN_4038, MXAN_4228, MXAN_4991, MXAN_6806, MXAN_7496, MXAN_2786, MXAN_3528, MXAN_3154, MXAN_3532, MXAN_3527, MXAN_3646, MXAN_3531